Inositol phosphate metabolism in Phocaeicola coprocola DSM 17136
Subsystem of 470145.6 (emmamglass/ProbioticsAndWomensHealth), a genome-scale metabolic model of Phocaeicola coprocola DSM 17136. It holds 5 reactions and 4 genes.
The model file names no subsystems; reactions are grouped by the subsystem or pathway that their identifiers have in BiGG, VMH, KEGG or MetaCyc, so a group may be only a fragment of its pathway.
Gene identifiers with a prefix, such as fmo:C4N19_07540, appear to be sequence matches in KEGG and can belong to other species.

1. Inositol-1,3,4,5-Tetrakisphosphate 3-Phosphatase, EC 3.1.3.62
   Inositol 1,3,4,5-tetrakisphosphate + H2O <-> Ins(1,4,5)P3 + Phosphate  (cytosol)
   Genes: fmo:C4N19_07540

2. scyllo-inositol:NADP+ oxidoreductase, EC 1.1.1.-, 1.1.1.371
   scyllo-Inositol + NADP <-> 2-Inosose + NADPH + H+  (cytosol)
   Genes: een:BBD30_03865

3. Scyllo-Inositol:Nad+ Oxidoreductase, EC 1.1.1.-, 1.1.1.370
   scyllo-Inositol + NAD <-> NADH + H+ + 2-Inosose  (cytosol)
   Genes: psac:PSM36_1243

4. 1D-myo-Inositol 1-phosphate phosphohydrolase, EC 3.1.3.25
   Inositol 1-phosphate + H2O -> Phosphate + L-Inositol  (cytosol)
   Genes: bsa:Bacsa_0618

5. 1D-myo-Inositol 4-phosphate phosphohydrolase, EC 3.1.3.25
   Inositol 4-phosphate + H2O -> Phosphate + L-Inositol  (cytosol)
   Genes: bsa:Bacsa_0618